One carbon pool by folate - Bacillus subtilis subsp. subtilis OH 131.1
KEGG pathway bsus00670
Organism: Bacillus subtilis subsp. subtilis OH 131.1 (Prokaryotes > Bacteria > Bacilli > Bacillus)
Genes are placed on KEGG's reference pathway by orthology. The organism may not use every step.
Class: Metabolism > Metabolism of cofactors and vitamins

Betaine biosynthesis, choline => betaine (module M00555, complete in this genome)
Step 1: Choline => Betaine aldehyde. Choline + NAD+ <=> Betaine aldehyde + NADH + H+ (R08557, EC 1.1.1.1). Catalysed by choline dehydrogenase: Q433_16970. Alternatively: Choline + NADP+ <=> Betaine aldehyde + NADPH + H+ (R08558, EC 1.1.1.1). Catalysed by choline dehydrogenase: Q433_16970.
Step 2: Betaine aldehyde => Betaine. Betaine aldehyde + NAD+ + H2O <=> Betaine + NADH + 2 H+ (R02565, EC 1.2.1.8). Catalysed by betaine-aldehyde dehydrogenase: Q433_16975. Alternatively: Betaine aldehyde + NADP+ + H2O <=> Betaine + NADPH + 2 H+ (R02566, EC 1.2.1.8). Catalysed by betaine-aldehyde dehydrogenase: Q433_16975.

C1-unit interconversion, prokaryotes (module M00140, partly present)
Step 1: Tetrahydrofolate <=> 5,10-Methylenetetrahydrofolate. 5,10-Methylenetetrahydrofolate + Glycine + H2O <=> Tetrahydrofolate + L-Serine (R00945, EC 2.1.2.1). Catalysed by glycine hydroxymethyltransferase: Q433_20285.
Step 2: 5,10-Methylenetetrahydrofolate <=> 5,10-Methenyltetrahydrofolate. 5,10-Methylenetetrahydrofolate + NADP+ <=> 5,10-Methenyltetrahydrofolate + NADPH (R01220, EC 1.5.1.5). Catalysed by methylenetetrahydrofolate dehydrogenase (NADP+) / methenyltetrahydrofolate cyclohydrolase: Q433_13305.
Step 3: 5,10-Methenyltetrahydrofolate <=> 10-Formyltetrahydrofolate. 5,10-Methenyltetrahydrofolate + H2O <=> 10-Formyltetrahydrofolate + H+ (R01655, EC 3.5.4.9). Catalysed by methylenetetrahydrofolate dehydrogenase (NADP+) / methenyltetrahydrofolate cyclohydrolase: Q433_13305.
Step 4: 10-Formyltetrahydrofolate <=> Tetrahydrofolate. Reaction R00943. No gene is listed for this step.

Further reactions
- L-Cystathionine => L-Cysteine. L-Cystathionine + H2O <=> L-Cysteine + Ammonia + 2-Oxobutanoate (R01001, EC 4.4.1.1). Catalysed by cystathionine gamma-lyase / homocysteine desulfhydrase: Q433_14680.
- L-Methionine => S-Adenosyl-L-methionine. Orthophosphate + Diphosphate + S-Adenosyl-L-methionine <=> ATP + L-Methionine + H2O (R00177, EC 2.5.1.6). Catalysed by S-adenosylmethionine synthetase: Q433_16570.
- 5-Methyltetrahydrofolate <=> Tetrahydrofolate. 5-Methyltetrahydrofolate + L-Homocysteine <=> Tetrahydrofolate + L-Methionine (R00946, EC 2.1.1.13). Catalysed by methionine synthase / methylenetetrahydrofolate reductase (NADH): Q433_06215.
- Tetrahydrofolate <=> 5,10-Methylenetetrahydrofolate. [Protein]-S8-aminomethyldihydrolipoyllysine + Tetrahydrofolate <=> Dihydrolipoylprotein + 5,10-Methylenetetrahydrofolate + Ammonia (R04125, EC 2.1.2.10). Catalysed by glycine cleavage system T protein (aminomethyltransferase): Q433_13440.
- 5,10-Methylenetetrahydrofolate <=> Dihydrofolate. dUMP + 5,10-Methylenetetrahydrofolate <=> Dihydrofolate + dTMP (R02101, EC 2.1.1.45). Catalysed by thymidylate synthase: Q433_10435, Q433_11875.
- Dihydrofolate <=> Tetrahydrofolate. Tetrahydrofolate + NAD+ <=> Dihydrofolate + NADH + H+ (R00936, EC 1.5.1.3). Catalysed by dihydrofolate reductase: Q433_11870.
- Dihydrofolate <=> Tetrahydrofolate. Tetrahydrofolate + NADP+ <=> Dihydrofolate + NADPH + H+ (R00939, EC 1.5.1.3). Catalysed by dihydrofolate reductase: Q433_11870.
- 5,10-Methylenetetrahydrofolate => 5-Methyltetrahydrofolate. 5-Methyltetrahydrofolate + NAD+ <=> 5,10-Methylenetetrahydrofolate + NADH + H+ (R07168, EC 1.5.1.54). Catalysed by methionine synthase / methylenetetrahydrofolate reductase (NADH): Q433_06215.
- 5,10-Methenyltetrahydrofolate => Folinic acid. Folinic acid <=> 5,10-Methenyltetrahydrofolate + H2O (R02300, EC 2.1.2.10). Catalysed by glycine cleavage system T protein (aminomethyltransferase): Q433_13440.
- Folinic acid => 5,10-Methenyltetrahydrofolate. ATP + Folinic acid + H+ <=> ADP + Orthophosphate + 5,10-Methenyltetrahydrofolate (R02301, EC 6.3.3.2). Catalysed by 5-formyltetrahydrofolate cyclo-ligase: Q433_13620.
- 5,10-Methenyltetrahydrofolate => Tetrahydrofolate. 5'-Phosphoribosylglycinamide + 5,10-Methenyltetrahydrofolate + H2O <=> 5'-Phosphoribosyl-N-formylglycinamide + Tetrahydrofolate (R04326, EC 2.1.2.2). Catalysed by phosphoribosylglycinamide formyltransferase 1: Q433_03690.
- 10-Formyltetrahydrofolate => Tetrahydrofolate. 10-Formyltetrahydrofolate + H2O <=> Formate + Tetrahydrofolate (R00944, EC 3.5.1.10). Catalysed by formyltetrahydrofolate deformylase: Q433_07485.
- 10-Formyltetrahydrofolate <=> Tetrahydrofolate. 10-Formyltetrahydrofolate + 5'-Phosphoribosylglycinamide <=> Tetrahydrofolate + 5'-Phosphoribosyl-N-formylglycinamide (R04325, EC 2.1.2.2). Catalysed by phosphoribosylglycinamide formyltransferase 1: Q433_03690.
- 10-Formyltetrahydrofolate <=> Tetrahydrofolate. 10-Formyltetrahydrofolate + 1-(5'-Phosphoribosyl)-5-amino-4-imidazolecarboxamide <=> Tetrahydrofolate + 1-(5'-Phosphoribosyl)-5-formamido-4-imidazolecarboxamide (R04560, EC 2.1.2.3). Catalysed by phosphoribosylaminoimidazolecarboxamide formyltransferase / IMP cyclohydrolase: purH (Q433_03695).
- L-Homocysteine => L-Methionine. S-Methyl-L-methionine + L-Homocysteine <=> 2 L-Methionine (R11063, EC 2.1.1.10). Catalysed by homocysteine S-methyltransferase: mmuM (Q433_01470).
- Folate => Tetrahydrofolate. Tetrahydrofolate + 2 NAD+ <=> Folate + 2 NADH + 2 H+ (R00937, EC 1.5.1.3). Catalysed by dihydrofolate reductase: Q433_11870.
- Folate => Tetrahydrofolate. Tetrahydrofolate + 2 NADP+ <=> Folate + 2 NADPH + 2 H+ (R00940, EC 1.5.1.3). Catalysed by dihydrofolate reductase: Q433_11870.
- Folate <=> Dihydrofolate. Dihydrofolate + NAD+ <=> Folate + NADH + H+ (R02235, EC 1.5.1.3). Catalysed by dihydrofolate reductase: Q433_11870.
- Folate <=> Dihydrofolate. Dihydrofolate + NADP+ <=> Folate + NADPH + H+ (R02236, EC 1.5.1.3). Catalysed by dihydrofolate reductase: Q433_11870.

Other genes on the map
- Q433_13435: glycine dehydrogenase [K00282; EC 1.4.4.2]
- Q433_13430: glycine dehydrogenase [K00283; EC 1.4.4.2]
- acoL (Q433_04560): dihydrolipoamide dehydrogenase [K00382; EC 1.8.1.4]
- Q433_08365: dihydrolipoamide dehydrogenase [K00382; EC 1.8.1.4]
- Q433_13155: dihydrolipoamide dehydrogenase [K00382; EC 1.8.1.4]
- Q433_17965: glycine cleavage system protein H [K02437]

Modules complete in this genome
- Tetrahydrofolate biosynthesis, GTP => THF (M00126)
- Betaine biosynthesis, choline => betaine (M00555)
- Glycine cleavage system (M00621)
